Metabolic pathways - Klebsiella variicola DX120E (part 7 of 11)
KEGG pathway kvd01100
Organism: Klebsiella variicola DX120E (Prokaryotes > Bacteria > Enterobacteria > Klebsiella)
Derived from the reference map by orthology, which does not show that the pathway is active here.

Further reactions
  Glyoxylate <=> Glycine. L-Alanine + Glyoxylate <=> Pyruvate + Glycine (R00369, EC 2.6.1.-). Catalysed by 2-aminoadipate transaminase: KR75_04630.
  Hydroxypyruvate <=> D-Glycerate. D-Glycerate + NADP+ <=> Hydroxypyruvate + NADPH + H+ (R01392, EC 1.1.1.79, 1.1.1.81). Catalysed by glyoxylate/hydroxypyruvate/2-ketogluconate reductase: KR75_07135; glyoxylate/hydroxypyruvate reductase: KR75_02485, KR75_17455.
  Uridine <=> alpha-D-Ribose 1-phosphate. Uridine + Orthophosphate <=> Uracil + alpha-D-Ribose 1-phosphate (R01876, EC 2.4.2.2, 2.4.2.3). Catalysed by uridine phosphorylase: KR75_09170; purine/pyrimidine-nucleoside phosphorylase: KR75_13495.
  D-Ribulose 1-phosphate <=> Glycerone phosphate. D-Ribulose 1-phosphate <=> Glycerone phosphate + Glycolaldehyde (R12696, EC 4.1.2.17). Catalysed by L-fuculose-phosphate aldolase: KR75_03405.
  D-Xylulose <=> D-Xylulose 5-phosphate. ATP + D-Xylulose <=> ADP + D-Xylulose 5-phosphate (R01639, EC 2.7.1.17). Catalysed by xylulokinase: KR75_00175, KR75_07200.
  Coproporphyrin III <=> Fe-coproporphyrin III. Fe-coproporphyrin III + 2 H+ <=> Coproporphyrin III + Fe2+ (R11329, EC 4.99.1.9). Catalysed by protoporphyrin/coproporphyrin ferrochelatase: KR75_14115.
  L-Leucine <=> 4-Methyl-2-oxopentanoate. L-Leucine + 2-Oxoglutarate <=> 4-Methyl-2-oxopentanoate + L-Glutamate (R01090, EC 2.6.1.42). Catalysed by branched-chain amino acid aminotransferase: KR75_08875.
  Oxaloacetate <=> L-Aspartate. L-Aspartate + 2-Oxoglutarate <=> Oxaloacetate + L-Glutamate (R00355, EC 2.6.1.1). Catalysed by aspartate aminotransferase: KR75_18330, KR75_25800; aspartate aminotransferase: KR75_16930.
  Pyruvate <=> L-Alanine. L-Alanine + 2-Oxoglutarate <=> Pyruvate + L-Glutamate (R00258, EC 2.6.1.2). Catalysed by alanine-synthesizing transaminase: KR75_00925.
  N-Acetyl-L-citrulline <=> L-Citrulline. N-Acetyl-L-citrulline + H2O <=> Acetate + L-Citrulline (R09107, EC 3.5.1.16). Catalysed by acetylornithine deacetylase: KR75_08755, KR75_19645.
  Anthraniloyl-CoA <=> 2-Methylquinolin-4-ol. Anthraniloyl-CoA + 2 Malonyl-CoA <=> 2-Methylquinolin-4-ol + 3 CO2 + 3 CoA (R12049, EC 2.3.1.-). Catalysed by acyl carrier protein: KR75_17635.
  Indoleglycerol phosphate <=> Indole. Indoleglycerol phosphate <=> Indole + D-Glyceraldehyde 3-phosphate (R02340, EC 4.2.1.20). Catalysed by tryptophan synthase alpha chain: KR75_18860; tryptophan synthase beta chain: KR75_18865.
  Nitrogen <=> Ammonia. 16 ATP + Nitrogen + 8 Reduced ferredoxin + 8 H+ + 16 H2O <=> 16 Orthophosphate + 16 ADP + 8 Oxidized ferredoxin + 2 Ammonia + Hydrogen (R05185, EC 1.18.6.1). Catalysed by nitrogenase molybdenum-iron protein alpha chain: KR75_26125; nitrogenase iron protein NifH: KR75_26120; nitrogenase molybdenum-iron protein beta chain: KR75_26130.
  Acetate <=> Acetyl-CoA. ATP + Acetate + CoA <=> AMP + Diphosphate + Acetyl-CoA (R00235, EC 6.2.1.1). Catalysed by acetyl-CoA synthetase: KR75_09920.
  L-Gulonate <=> L-Gulono-1,4-lactone. L-Gulono-1,4-lactone + H2O <=> L-Gulonate (R02933, EC 3.1.1.17). Catalysed by gluconolactonase: KR75_07525.
  CO2 <=> Formate. CO2 + Hydrogen <=> Formate (R12754, EC 1.17.98.5). Catalysed by formate dehydrogenase (hydrogenase) / hydrogen-dependent carbon dioxide reductase: KR75_09935, KR75_09940, KR75_23340.
  5,10-Methylenetetrahydrofolate <=> 5-Methyltetrahydrofolate. 5-Methyltetrahydrofolate + NAD+ <=> 5,10-Methylenetetrahydrofolate + NADH + H+ (R07168, EC 1.5.1.54). Catalysed by methylenetetrahydrofolate reductase (NADH): KR75_08725.
  Thiamin monophosphate <=> Thiamine. Thiamin monophosphate + H2O <=> Thiamine + Orthophosphate (R02135, EC 3.1.3.1, 3.1.3.100). Catalysed by alkaline phosphatase: KR75_13455; ribosome biogenesis GTPase / thiamine phosphate phosphatase: KR75_10305.
  3-Ureidopropionate <=> beta-Alanine. 3-Ureidopropionate + H2O <=> beta-Alanine + CO2 + Ammonia (R00905, EC 3.5.1.6). Catalysed by beta-ureidopropionase / N-carbamoyl-L-amino-acid hydrolase: KR75_14730, KR75_16960.
  (R)-3-Ureidoisobutyrate <=> (R)-3-Amino-2-methylpropanoate. (R)-3-Ureidoisobutyrate + H2O <=> (R)-3-Amino-2-methylpropanoate + CO2 + Ammonia (R04666, EC 3.5.1.6). Catalysed by beta-ureidopropionase / N-carbamoyl-L-amino-acid hydrolase: KR75_14730, KR75_16960.
  L-Threonine <=> 2-Oxobutanoate. L-Threonine <=> 2-Oxobutanoate + Ammonia (R00996, EC 4.3.1.19). Catalysed by threonine dehydratase: KR75_08885, KR75_24725.
  7,8-Dihydroneopterin 3'-triphosphate <=> 6-Pyruvoyltetrahydropterin. 7,8-Dihydroneopterin 3'-triphosphate <=> 6-Pyruvoyltetrahydropterin + Triphosphate (R04286, EC 4.2.3.12). Catalysed by 6-pyruvoyltetrahydropterin/6-carboxytetrahydropterin synthase: KR75_03230.
  Ammonia <=> L-Glutamine. ATP + L-Glutamate + Ammonia <=> ADP + Orthophosphate + L-Glutamine (R00253, EC 6.3.1.2). Catalysed by glutamine synthetase: KR75_08405.
  (2R)-3-Sulfolactate <=> 3-Sulfopyruvate. (2R)-3-Sulfolactate + NAD+ <=> 3-Sulfopyruvate + NADH + H+ (R07136, EC 1.1.1.37). Catalysed by malate dehydrogenase: KR75_05760.
  L-Aspartate 4-semialdehyde <=> L-2,4-Diaminobutanoate. L-Glutamate + L-Aspartate 4-semialdehyde <=> 2-Oxoglutarate + L-2,4-Diaminobutanoate (R06977, EC 2.6.1.76). Catalysed by diaminobutyrate-2-oxoglutarate transaminase: KR75_21815.
  3-Oxopropanoate <=> Acetyl-CoA. 3-Oxopropanoate + CoA + NAD+ <=> Acetyl-CoA + CO2 + NADH + H+ (R00705, EC 1.2.1.18, 1.2.1.27). Catalysed by malonate-semialdehyde dehydrogenase (acetylating) / methylmalonate-semialdehyde dehydrogenase: KR75_10855.
  3-Oxopropanoate <=> Acetyl-CoA. 3-Oxopropanoate + CoA + NADP+ <=> Acetyl-CoA + CO2 + NADPH + H+ (R00706, EC 1.2.1.18). Catalysed by malonate-semialdehyde dehydrogenase (acetylating) / methylmalonate-semialdehyde dehydrogenase: KR75_10855.
  O-Phospho-L-homoserine <=> L-Threonine. O-Phospho-L-homoserine + H2O <=> L-Threonine + Orthophosphate (R01466, EC 4.2.3.1). Catalysed by threonine synthase: KR75_11825.
  Reduced FMN <=> FMN. Reduced FMN + NAD+ <=> FMN + NADH + H+ (R05705, EC 1.5.1.36, 1.5.1.41). Catalysed by flavin reductase (NADH): KR75_11400; NAD(P)H-flavin reductase: KR75_09225.
  Acetoacetate <=> (R)-3-Hydroxybutanoate. (R)-3-Hydroxybutanoate + NAD+ <=> Acetoacetate + NADH + H+ (R01361, EC 1.1.1.30). Catalysed by 3-hydroxybutyrate dehydrogenase: KR75_23150.
  1-Dephospho-KDO2-lipid A <=> 1-PEtN-KDO2-lipid A. Phosphatidylethanolamine + 1-Dephospho-KDO2-lipid A <=> Diacylglycerol + 1-PEtN-KDO2-lipid A (R12202, EC 2.7.8.43). Catalysed by lipid A ethanolaminephosphotransferase: KR75_15980.
  L-Serine <=> Pyruvate. L-Serine <=> Pyruvate + Ammonia (R00220, EC 4.3.1.17, 4.3.1.19). Catalysed by L-serine dehydratase: KR75_03340, KR75_24970; threonine dehydratase: KR75_08885, KR75_24725.
  8-Amino-7-(carboxyamino)nonanoate <=> Dethiobiotin. 8-Amino-7-(carboxyamino)nonanoate + ATP <=> Dethiobiotin + ADP + Orthophosphate (R12934, EC 6.3.3.3). Catalysed by dethiobiotin synthetase: KR75_15950, KR75_20270.
  Decaprenol phosphate + UDP-N-acetyl-D-glucosamine <=> GlcNAc-pyrophosphoryldecaprenol. UDP-N-acetyl-D-glucosamine + Decaprenol phosphate <=> UMP + GlcNAc-pyrophosphoryldecaprenol (R12075, EC 2.7.8.35). Catalysed by UDP-GlcNAc:undecaprenyl-phosphate/decaprenyl-phosphate GlcNAc-1-phosphate transferase: KR75_08950.
  1D-myo-Inositol 3-phosphate <=> myo-Inositol. 1D-myo-Inositol 3-phosphate + H2O <=> myo-Inositol + Orthophosphate (R01187, EC 3.1.3.25). Catalysed by myo-inositol-1(or 4)-monophosphatase: KR75_01860, KR75_09795, KR75_15075.
  Glycerone <=> Glycerone phosphate. ATP + Glycerone <=> ADP + Glycerone phosphate (R01011, EC 2.7.1.29). Catalysed by triose/dihydroxyacetone kinase / FAD-AMP lyase (cyclizing): KR75_05005.
  6-Phospho-D-gluconate <=> 2-Dehydro-3-deoxy-6-phospho-D-gluconate. 6-Phospho-D-gluconate <=> 2-Dehydro-3-deoxy-6-phospho-D-gluconate + H2O (R02036, EC 4.2.1.12). Catalysed by phosphogluconate dehydratase: KR75_25160.
  (S)-Malate <=> Pyruvate + CO2. (S)-Malate + NADP+ <=> Pyruvate + CO2 + NADPH + H+ (R00216, EC 1.1.1.40). Catalysed by malate dehydrogenase (oxaloacetate-decarboxylating)(NADP+): KR75_01545.
  sn-Glycerol 3-phosphate <=> 1-Acyl-sn-glycerol 3-phosphate. sn-Glycerol 3-phosphate + Acyl-CoA <=> 1-Acyl-sn-glycerol 3-phosphate + CoA (R00851, EC 2.3.1.15). Catalysed by glycerol-3-phosphate O-acyltransferase: KR75_09665.
  1-Acyl-sn-glycerol 3-phosphate <=> Phosphatidate. Phosphatidate + CoA <=> 1-Acyl-sn-glycerol 3-phosphate + Acyl-CoA (R02241, EC 2.3.1.51). Catalysed by 1-acyl-sn-glycerol-3-phosphate acyltransferase: KR75_04710.
  (S)-1-Pyrroline-5-carboxylate <=> L-Proline. L-Proline + NAD+ <=> (S)-1-Pyrroline-5-carboxylate + NADH + H+ (R01248, EC 1.5.1.2). Catalysed by pyrroline-5-carboxylate reductase: KR75_00610, KR75_13465.
  3-(Methylthio)propanoate <=> 3-(Methylthio)propanoyl-CoA. ATP + 3-(Methylthio)propanoate + CoA <=> AMP + Diphosphate + 3-(Methylthio)propanoyl-CoA (R10820, EC 6.2.1.44). Catalysed by 3-(methylthio)propionyl---CoA ligase: KR75_17770.
  1,6-Anhydro-N-acetyl-beta-muramate <=> N-Acetylmuramic acid 6-phosphate. ATP + 1,6-Anhydro-N-acetyl-beta-muramate + H2O <=> ADP + N-Acetylmuramic acid 6-phosphate (R12755, EC 2.7.1.170). Catalysed by anhydro-N-acetylmuramic acid kinase: KR75_22705.
  Prephenate <=> L-Arogenate. Oxaloacetate + L-Arogenate <=> L-Aspartate + Prephenate (R01731, EC 2.6.1.57). Catalysed by aromatic-amino-acid transaminase: KR75_09725, KR75_19480.
  alpha-D-Glucose 6-phosphate <=> D-Glucose 1-phosphate. D-Glucose 1-phosphate <=> alpha-D-Glucose 6-phosphate (R00959, EC 5.4.2.2). Catalysed by phosphoglucomutase: KR75_15505.
  Pectin <=> Pectate. Pectin + n H2O <=> n Methanol + Pectate (R02362, EC 3.1.1.11). Catalysed by pectinesterase: KR75_15890.
  L-Ornithine <=> D-Ornithine (R00672, EC 5.1.1.10). Catalysed by amino-acid racemase: KR75_03855.
  L-Arogenate <=> L-Phenylalanine. L-Arogenate <=> L-Phenylalanine + H2O + CO2 (R00691, EC 4.2.1.51, 4.2.1.91). Catalysed by cyclohexadienyl dehydratase: KR75_02500.
  N-Acetyl-D-glucosamine <=> N-Acetyl-D-glucosamine 6-phosphate. ATP + N-Acetyl-D-glucosamine <=> ADP + N-Acetyl-D-glucosamine 6-phosphate (R01201, EC 2.7.1.59). Catalysed by N-acetylglucosamine kinase: KR75_17755.
  Nitrate <=> Nitrite. Nitrate + Hydroquinone <=> Nitrite + Quinone + H2O (R09497, EC 1.7.5.1). Catalysed by nitrate reductase / nitrite oxidoreductase, alpha subunit: KR75_24430; nitrate reductase / nitrite oxidoreductase, beta subunit: KR75_24425; nitrate reductase gamma subunit: KR75_24415.
  UDP-glucuronate <=> UDP-D-galacturonate (R01385, EC 5.1.3.6). Catalysed by UDP-glucuronate 4-epimerase: KR75_26310.
  Hexadecanoic acid <=> Palmitoyl-CoA. ATP + Hexadecanoic acid + CoA <=> AMP + Palmitoyl-CoA + Diphosphate (R01280, EC 6.2.1.3). Catalysed by long-chain-fatty-acid---CoA ligase: KR75_24930.
  Ubiquinone + NADH + H+ => Ubiquinol + NAD+. Ubiquinone + NADH + H+ + 4 H+ <=> Ubiquinol + NAD+ + 4 H+ (R11945, EC 7.1.1.2). Catalysed by NADH-quinone oxidoreductase subunit A: KR75_00915; NADH-quinone oxidoreductase subunit B: KR75_00910; NADH-quinone oxidoreductase subunit E: KR75_00900; NADH-quinone oxidoreductase subunit F: KR75_00895; NADH-quinone oxidoreductase subunit G: KR75_00890; NADH-quinone oxidoreductase subunit H: KR75_00885; NADH-quinone oxidoreductase subunit I: KR75_00880; NADH-quinone oxidoreductase subunit J: KR75_00875; NADH-quinone oxidoreductase subunit K: KR75_00870; NADH-quinone oxidoreductase subunit L: KR75_00865; NADH-quinone oxidoreductase subunit M: KR75_00860; NADH-quinone oxidoreductase subunit N: KR75_00855; NADH-quinone oxidoreductase subunit C/D: KR75_00905.
  D-Ribose 5-phosphate <=> 5-Phospho-alpha-D-ribose 1-diphosphate. ATP + D-Ribose 5-phosphate <=> AMP + 5-Phospho-alpha-D-ribose 1-diphosphate (R01049, EC 2.7.6.1). Catalysed by ribose-phosphate pyrophosphokinase: KR75_24550.
  2-Oxoadipate <=> Glutaryl-CoA. 2-Oxoadipate + CoA + NAD+ <=> Glutaryl-CoA + CO2 + NADH + H+ (R01933, EC 1.2.1.-). Catalysed by dihydrolipoyl dehydrogenase: KR75_12390, KR75_13125; 2-oxoglutarate dehydrogenase E2 component (dihydrolipoamide succinyltransferase): KR75_15615.
  3-Dehydroshikimate <=> 3,4-Dihydroxybenzoate. 3-Dehydroshikimate <=> 3,4-Dihydroxybenzoate + H2O (R01627, EC 4.2.1.118). Catalysed by 3-dehydroshikimate dehydratase: KR75_23625.
  Malonyl-[acyl-carrier protein] + Hexadecanoyl-[acp] <=> 3-Oxostearoyl-[acp]. Hexadecanoyl-[acp] + Malonyl-[acyl-carrier protein] <=> 3-Oxostearoyl-[acp] + Acyl-carrier protein + CO2 (R07762, EC 2.3.1.179, 2.3.1.41). Catalysed by 3-oxoacyl-[acyl-carrier-protein] synthase I: KR75_01110; 3-oxoacyl-[acyl-carrier-protein] synthase II: KR75_17640, KR75_21610.
  3-Oxostearoyl-[acp] <=> (3R)-3-Hydroxyoctadecanoyl-[acyl-carrier protein]. 3-Oxostearoyl-[acp] + NADPH + H+ <=> (3R)-3-Hydroxyoctadecanoyl-[acyl-carrier protein] + NADP+ (R07763, EC 1.1.1.100). Catalysed by 3-oxoacyl-[acyl-carrier protein] reductase: KR75_15020, fabG, KR75_18380.
  (3R)-3-Hydroxyoctadecanoyl-[acyl-carrier protein] <=> (2E)-Octadecenoyl-[acp]. (3R)-3-Hydroxyoctadecanoyl-[acyl-carrier protein] <=> (2E)-Octadecenoyl-[acp] + H2O (R07764, EC 2.3.1.-, 4.2.1.-). Catalysed by 3-hydroxyacyl-[acyl-carrier-protein] dehydratase: KR75_12760.
  (2E)-Octadecenoyl-[acp] <=> Octadecanoyl-[acyl-carrier protein]. (2E)-Octadecenoyl-[acp] + NADH + H+ <=> Octadecanoyl-[acyl-carrier protein] + NAD+ (R07765, EC 1.3.1.9). Catalysed by enoyl-[acyl-carrier protein] reductase I: KR75_19010.
  Octanoic acid <=> [Lipoyl-carrier protein E2]-N6-octanoyl-L-lysine. ATP + Octanoic acid + Lipoyl-carrier protein E2 <=> [Lipoyl-carrier protein E2]-N6-octanoyl-L-lysine + AMP + Diphosphate (R12429, EC 6.3.1.20). Catalysed by lipoate---protein ligase: lplA (KR75_11730).
  Retinol <=> Retinal. Retinol + NAD+ <=> Retinal + NADH + H+ (R02124, EC 1.1.1.1). Catalysed by alcohol dehydrogenase: KR75_08570; S-(hydroxymethyl)glutathione dehydrogenase / alcohol dehydrogenase: KR75_22575; alcohol dehydrogenase, propanol-preferring: KR75_22060.
  CoA <=> Acyl-carrier protein. CoA + Apo-[acyl-carrier protein] <=> Adenosine 3',5'-bisphosphate + Acyl-carrier protein (R01625, EC 2.7.8.7). Catalysed by holo-[acyl-carrier protein] synthase: acpS (KR75_01955); enterobactin synthetase component D / holo-[acyl-carrier protein] synthase: KR75_14920.
  Acyl-carrier protein <=> Pantetheine 4'-phosphate. Acyl-carrier protein + H2O <=> Pantetheine 4'-phosphate + Apo-[acyl-carrier protein] (R01623, EC 3.1.4.14). Catalysed by acyl carrier protein phosphodiesterase: KR75_13600.
  Pantetheine 4'-phosphate <=> Dephospho-CoA. Dephospho-CoA + H2O <=> Pantetheine 4'-phosphate + AMP (R03036, EC 3.6.1.9). Catalysed by nucleoside triphosphate diphosphatase: KR75_03255.
  Acetoacetyl-CoA <=> Acetoacetate. Succinyl-CoA + Acetoacetate <=> Succinate + Acetoacetyl-CoA (R00410, EC 2.8.3.5). Catalysed by 3-oxoacid CoA-transferase subunit A: KR75_23125; 3-oxoacid CoA-transferase subunit B: KR75_23130.
  Acetoacetyl-CoA <=> (S)-3-Hydroxybutanoyl-CoA. (S)-3-Hydroxybutanoyl-CoA + NADP+ <=> Acetoacetyl-CoA + NADPH + H+ (R01976, EC 1.1.1.157). Catalysed by 3-hydroxybutyryl-CoA dehydrogenase: KR75_19710, KR75_23140.
  (S)-3-Hydroxybutanoyl-CoA <=> (R)-3-Hydroxybutanoyl-CoA (R03276, EC 5.1.2.3). Catalysed by 3-hydroxyacyl-CoA dehydrogenase / enoyl-CoA hydratase / 3-hydroxybutyryl-CoA epimerase: KR75_01160; 3-hydroxyacyl-CoA dehydrogenase / enoyl-CoA hydratase / 3-hydroxybutyryl-CoA epimerase / enoyl-CoA isomerase: KR75_09235.
  3-Oxopropanoate <=> beta-Alanine. beta-Alanine + 2-Oxoglutarate <=> 3-Oxopropanoate + L-Glutamate (R00908, EC 2.6.1.19, 2.6.1.55). Catalysed by 4-aminobutyrate aminotransferase: KR75_06685; 4-aminobutyrate aminotransferase / (S)-3-amino-2-methylpropionate transaminase / 5-aminovalerate transaminase: KR75_13085; taurine---2-oxoglutarate transaminase: KR75_14775.
  Propanoyl-CoA <=> Propanoyl phosphate. Propanoyl-CoA + Orthophosphate <=> Propanoyl phosphate + CoA (R00921, EC 2.3.1.222, 2.3.1.8). Catalysed by phosphate acetyltransferase: KR75_00960; phosphate propanoyltransferase: KR75_03640.
  Propanoyl-CoA <=> 2-Methylacetoacetyl-CoA. Propanoyl-CoA + Acetyl-CoA <=> CoA + 2-Methylacetoacetyl-CoA (R00927, EC 2.3.1.16). Catalysed by acetyl-CoA acyltransferase: fadI, fadA.
  2,5-Dichloro-4-oxohex-2-enedioate <=> 2,5-Dichloro-carboxymethylenebut-2-en-4-olide. 2,5-Dichloro-carboxymethylenebut-2-en-4-olide + H2O <=> 2,5-Dichloro-4-oxohex-2-enedioate (R06835, EC 3.1.1.45). Catalysed by carboxymethylenebutenolidase: KR75_04655, KR75_09165.
  Fumarate <=> L-Aspartate. L-Aspartate <=> Fumarate + Ammonia (R00490, EC 4.3.1.1). Catalysed by aspartate ammonia-lyase: KR75_10160.
  L-Glutamate <=> L-Glutamine. L-Glutamine + H2O <=> L-Glutamate + Ammonia (R00256, EC 3.5.1.2, 6.3.5.5). Catalysed by glutaminase: KR75_20685; carbamoyl-phosphate synthase large subunit: KR75_11955; carbamoyl-phosphate synthase small subunit: KR75_11950.
  2-Oxoglutaramate <=> 2-Oxoglutarate. 2-Oxoglutaramate + H2O <=> 2-Oxoglutarate + Ammonia (R00269, EC 3.5.1.3). Catalysed by omega-amidase: KR75_12975.
  L-Glutamate <=> D-Glutamate (R00260, EC 5.1.1.3). Catalysed by glutamate racemase: KR75_08810.
  2-Oxoglutarate <=> L-Glutamate. 2 L-Glutamate + NADP+ <=> L-Glutamine + 2-Oxoglutarate + NADPH + H+ (R00114, EC 1.4.1.13). Catalysed by glutamate synthase (NADPH) large chain: KR75_05660; glutamate synthase (NADPH) small chain: KR75_05665.
  L-Glutamate <=> (S)-1-Pyrroline-5-carboxylate. (S)-1-Pyrroline-5-carboxylate + NAD+ + 2 H2O <=> L-Glutamate + NADH + H+ (R00707, EC 1.2.1.88). Catalysed by RHH-type transcriptional regulator, proline utilization regulon repressor / proline dehydrogenase / delta 1-pyrroline-5-carboxylate dehydrogenase: putA.
  2-Oxoglutarate <=> L-Glutamate. L-Glutamate + NAD+ + H2O <=> 2-Oxoglutarate + Ammonia + NADH + H+ (R00243, EC 1.4.1.3). Catalysed by glutamate dehydrogenase (NAD(P)+): KR75_19830.
  2-Hydroxy-3-oxopropanoate <=> 2-Dehydro-3-deoxy-D-glucarate. 2-Hydroxy-3-oxopropanoate + Pyruvate <=> 2-Dehydro-3-deoxy-D-glucarate (R03277, EC 4.1.2.20). Catalysed by 2-dehydro-3-deoxyglucarate aldolase: KR75_05215.
  Glyoxylate <=> Glycolate. Glycolate + NADP+ <=> Glyoxylate + NADPH + H+ (R00465, EC 1.1.1.79). Catalysed by glyoxylate/hydroxypyruvate/2-ketogluconate reductase: KR75_07135; glyoxylate/hydroxypyruvate reductase: KR75_02485, KR75_17455.
  (4R)-4-Hydroxy-2-oxoglutarate <=> L-erythro-4-Hydroxyglutamate. L-erythro-4-Hydroxyglutamate + 2-Oxoglutarate <=> (4R)-4-Hydroxy-2-oxoglutarate + L-Glutamate (R05052, EC 2.6.1.1). Catalysed by aspartate aminotransferase: KR75_18330, KR75_25800; aspartate aminotransferase: KR75_16930.
  L-erythro-4-Hydroxyglutamate <=> L-1-Pyrroline-3-hydroxy-5-carboxylate. L-1-Pyrroline-3-hydroxy-5-carboxylate + NAD+ + 2 H2O <=> L-erythro-4-Hydroxyglutamate + NADH + H+ (R04444, EC 1.2.1.88). Catalysed by RHH-type transcriptional regulator, proline utilization regulon repressor / proline dehydrogenase / delta 1-pyrroline-5-carboxylate dehydrogenase: putA.
  L-erythro-4-Hydroxyglutamate <=> L-1-Pyrroline-3-hydroxy-5-carboxylate. L-1-Pyrroline-3-hydroxy-5-carboxylate + NADP+ + 2 H2O <=> L-erythro-4-Hydroxyglutamate + NADPH + H+ (R04445, EC 1.2.1.88). Catalysed by RHH-type transcriptional regulator, proline utilization regulon repressor / proline dehydrogenase / delta 1-pyrroline-5-carboxylate dehydrogenase: putA.
  L-erythro-4-Hydroxyglutamate <=> L-4-Hydroxyglutamate semialdehyde. L-erythro-4-Hydroxyglutamate + NADH + H+ <=> L-4-Hydroxyglutamate semialdehyde + NAD+ + H2O (R05051, EC 1.2.1.88). Catalysed by RHH-type transcriptional regulator, proline utilization regulon repressor / proline dehydrogenase / delta 1-pyrroline-5-carboxylate dehydrogenase: putA.
  Glycolaldehyde <=> Glycolate. Glycolaldehyde + NAD+ + H2O <=> Glycolate + NADH + H+ (R01333, EC 1.2.1.21). Catalysed by lactaldehyde dehydrogenase / glycolaldehyde dehydrogenase: KR75_19875.
  Pyridoxine <=> Pyridoxine phosphate. ATP + Pyridoxine <=> ADP + Pyridoxine phosphate (R01909, EC 2.7.1.35). Catalysed by pyridoxine kinase: pdxK (KR75_01390), KR75_22685.
  Glycine <=> L-2-Amino-3-oxobutanoic acid. Acetyl-CoA + Glycine <=> CoA + L-2-Amino-3-oxobutanoic acid (R00371, EC 2.3.1.29). Catalysed by glycine C-acetyltransferase: KR75_07415.
  Glycine <=> L-Threonine. L-Threonine <=> Glycine + Acetaldehyde (R00751, EC 4.1.2.48). Catalysed by threonine aldolase: KR75_16665.
  L-Threonine <=> L-2-Amino-3-oxobutanoic acid. L-Threonine + NAD+ <=> L-2-Amino-3-oxobutanoic acid + NADH + H+ (R01465, EC 1.1.1.103). Catalysed by threonine 3-dehydrogenase: KR75_07410.
  Ammonia <=> Hydroxylamine. Ammonia + NAD+ + H2O <=> Hydroxylamine + NADH + H+ (R00143, EC 1.7.99.1). Catalysed by hydroxylamine reductase: KR75_16685.
  Carbamoyl phosphate + Oxamate <=> Oxalureate. Carbamoyl phosphate + Oxamate <=> Orthophosphate + Oxalureate (R02937, EC 2.1.3.5). Catalysed by oxamate carbamoyltransferase: KR75_21570.
  Pyruvate <=> (S)-Lactate. (S)-Lactate + 2 Ferricytochrome c <=> Pyruvate + 2 Ferrocytochrome c + 2 H+ (R00196, EC 1.1.2.3). Catalysed by L-lactate dehydrogenase (cytochrome): lldD (KR75_07355), KR75_24065.
  Acetate <=> Acetyl adenylate. ATP + Acetate <=> Diphosphate + Acetyl adenylate (R00316, EC 6.2.1.1). Catalysed by acetyl-CoA synthetase: KR75_09920.
  Acetyl adenylate <=> Acetyl-CoA. Acetyl adenylate + CoA <=> AMP + Acetyl-CoA (R00236, EC 6.2.1.1). Catalysed by acetyl-CoA synthetase: KR75_09920.
  Acetaldehyde <=> Acetate. Acetaldehyde + NADP+ + H2O <=> Acetate + NADPH + H+ (R00711, EC 1.2.1.-). Catalysed by aldehyde dehydrogenase: KR75_02540.
  Methylphosphonate <=> alpha-D-Ribose 1-methylphosphonate 5-triphosphate. ATP + Methylphosphonate <=> alpha-D-Ribose 1-methylphosphonate 5-triphosphate + Adenine (R10185, EC 2.7.8.37). Catalysed by alpha-D-ribose 1-methylphosphonate 5-triphosphate synthase subunit PhnL: KR75_10005; alpha-D-ribose 1-methylphosphonate 5-triphosphate synthase subunit PhnI: KR75_10020; alpha-D-ribose 1-methylphosphonate 5-triphosphate synthase subunit PhnH: KR75_10025; alpha-D-ribose 1-methylphosphonate 5-triphosphate synthase subunit PhnG: KR75_10030.
  alpha-D-Ribose 1-methylphosphonate 5-triphosphate <=> alpha-D-Ribose 1-methylphosphonate 5-phosphate. alpha-D-Ribose 1-methylphosphonate 5-triphosphate + H2O <=> alpha-D-Ribose 1-methylphosphonate 5-phosphate + Diphosphate (R10186, EC 3.6.1.63). Catalysed by alpha-D-ribose 1-methylphosphonate 5-triphosphate diphosphatase: KR75_10000.
  alpha-D-Ribose 1-methylphosphonate 5-phosphate <=> alpha-D-Ribose 1,2-cyclic phosphate 5-phosphate. alpha-D-Ribose 1-methylphosphonate 5-phosphate + S-Adenosyl-L-methionine + Reduced acceptor <=> alpha-D-Ribose 1,2-cyclic phosphate 5-phosphate + Methane + L-Methionine + 5'-Deoxyadenosine + Acceptor (R10204, EC 4.7.1.1). Catalysed by alpha-D-ribose 1-methylphosphonate 5-phosphate C-P lyase: KR75_10015.
  alpha-D-Ribose 1,2-cyclic phosphate 5-phosphate <=> D-Ribose 1,5-bisphosphate. alpha-D-Ribose 1,2-cyclic phosphate 5-phosphate + H2O <=> D-Ribose 1,5-bisphosphate (R10205, EC 3.1.4.55). Catalysed by phosphoribosyl 1,2-cyclic phosphate phosphodiesterase: KR75_09990.
  D-Ribose 1,5-bisphosphate <=> 5-Phospho-alpha-D-ribose 1-diphosphate. D-Ribose 1,5-bisphosphate + ATP <=> 5-Phospho-alpha-D-ribose 1-diphosphate + ADP (R06836, EC 2.7.4.23). Catalysed by ribose 1,5-bisphosphokinase: KR75_09995.
  (R)-Lactate <=> Methylglyoxal. (R)-Lactate <=> Methylglyoxal + H2O (R09796, EC 4.2.1.130). Catalysed by D-lactate dehydratase / protein deglycase: KR75_23415.
  Methylglyoxal <=> Pyruvate. Methylglyoxal + NAD+ + H2O <=> Pyruvate + NADH + H+ (R00203, EC 1.2.1.22). Catalysed by lactaldehyde dehydrogenase / glycolaldehyde dehydrogenase: KR75_19875.
  Acetyl phosphate <=> Acetate. Acetyl phosphate + H2O <=> Acetate + Orthophosphate (R00317, EC 3.6.1.7). Catalysed by acylphosphatase: KR75_17125.
  Pyruvate <=> Acetyl-CoA. Acetyl-CoA + Formate <=> CoA + Pyruvate (R00212, EC 2.3.1.54). Catalysed by formate C-acetyltransferase: KR75_16810, KR75_24710.
  Pyruvate <=> (S)-Lactate. (S)-Lactate + NAD+ <=> Pyruvate + NADH + H+ (R00703, EC 1.1.1.27). Catalysed by L-lactate dehydrogenase: KR75_20665.
  Pyruvate <=> (R)-Lactate. (R)-Lactate + NAD+ <=> Pyruvate + NADH + H+ (R00704, EC 1.1.1.28). Catalysed by D-lactate dehydrogenase (quinone): KR75_00295; D-lactate dehydrogenase: KR75_19565.
  Pyruvate <=> L-Cysteine. L-Cysteine + H2O <=> Hydrogen sulfide + Pyruvate + Ammonia (R00782, EC 4.4.1.1, 4.4.1.13). Catalysed by cystathionine gamma-lyase: KR75_04600; cysteine-S-conjugate beta-lyase: KR75_04675; cysteine-S-conjugate beta-lyase: KR75_19925.
  L-Cystine <=> Thiocysteine. L-Cystine + H2O <=> Pyruvate + Ammonia + Thiocysteine (R02408, EC 4.4.1.1, 4.4.1.13). Catalysed by cystathionine gamma-lyase: KR75_04600; cysteine-S-conjugate beta-lyase: KR75_04675; cysteine-S-conjugate beta-lyase: KR75_19925.
  L-Cysteate <=> 3-Sulfopyruvate. L-Cysteate + 2-Oxoglutarate <=> 3-Sulfopyruvate + L-Glutamate (R02433, EC 2.6.1.1). Catalysed by aspartate aminotransferase: KR75_18330, KR75_25800; aspartate aminotransferase: KR75_16930.
  D-Alanine <=> D-Alanyl-D-alanine. ATP + 2 D-Alanine <=> ADP + Orthophosphate + D-Alanyl-D-alanine (R01150, EC 6.3.2.4). Catalysed by D-alanine-D-alanine ligase: ddl (KR75_12265), KR75_13435.
  Pyruvate <=> Mercaptopyruvate. Mercaptopyruvate + Thioredoxin <=> Hydrogen sulfide + Pyruvate + Thioredoxin disulfide (R03105, EC 2.8.1.2). Catalysed by thiosulfate/3-mercaptopyruvate sulfurtransferase: KR75_01795.
  L-Cysteine <=> D-Cysteine (R00903, EC 5.1.1.10). Catalysed by amino-acid racemase: KR75_03855.
  D-Cysteine <=> Pyruvate. D-Cysteine + H2O <=> Hydrogen sulfide + Ammonia + Pyruvate (R01874, EC 4.4.1.15). Catalysed by D-cysteine desulfhydrase: KR75_25440.
  Pyruvate <=> Acetate. Pyruvate + Ubiquinone + H2O <=> Acetate + Ubiquinol + CO2 (R03145, EC 1.2.5.1). Catalysed by pyruvate dehydrogenase (quinone): KR75_16670.
  3-Sulfinylpyruvate <=> 3-Sulfino-L-alanine. 3-Sulfino-L-alanine + 2-Oxoglutarate <=> 3-Sulfinylpyruvate + L-Glutamate (R02619, EC 2.6.1.1). Catalysed by aspartate aminotransferase: KR75_18330, KR75_25800; aspartate aminotransferase: KR75_16930.
  L-Cysteine + [Enzyme]-cysteine <=> [Enzyme]-S-sulfanylcysteine. [Enzyme]-cysteine + L-Cysteine <=> [Enzyme]-S-sulfanylcysteine + L-Alanine (R07460, EC 2.8.1.7). Catalysed by cysteine desulfurase: KR75_01845, KR75_26165.
  Taurine <=> Sulfoacetaldehyde. Taurine + 2-Oxoglutarate <=> Sulfoacetaldehyde + L-Glutamate (R01684, EC 2.6.1.55). Catalysed by taurine---2-oxoglutarate transaminase: KR75_14775.
  Sulfoacetaldehyde <=> 2-Hydroxyethanesulfonate. Sulfoacetaldehyde + NADPH + H+ <=> 2-Hydroxyethanesulfonate + NADP+ (R02600, EC 1.1.1.313). Catalysed by sulfoacetaldehyde reductase: KR75_14770.
  Pyruvate <=> (R)-Lactate. (R)-Lactate + Quinone <=> Pyruvate + Hydroquinone (R11591, EC 1.1.5.12). Catalysed by D-lactate dehydrogenase (quinone): KR75_00295.
  Mercaptopyruvate <=> L-Cysteine. L-Cysteine + 2-Oxoglutarate <=> Mercaptopyruvate + Glutamate (R00896, EC 2.6.1.1). Catalysed by aspartate aminotransferase: KR75_18330, KR75_25800; aspartate aminotransferase: KR75_16930.
  Methylglyoxal <=> Hydroxyacetone. Methylglyoxal + NADPH + H+ <=> Hydroxyacetone + NADP+ (R02528, EC 1.1.1.-). Catalysed by NADP-dependent alcohol dehydrogenase: KR75_04690.
  Phosphoenolpyruvate <=> Pyruvate. Nucleoside triphosphate + Pyruvate <=> NDP + Phosphoenolpyruvate (R02320, EC 2.7.1.40). Catalysed by pyruvate kinase: KR75_23645, KR75_25175.
  Oxaloacetate <=> L-Aspartate. L-Aspartate + H2O + Oxygen <=> Oxaloacetate + Ammonia + Hydrogen peroxide (R00357, EC 1.4.3.16). Catalysed by L-aspartate oxidase: KR75_02015.
